# Exopolysaccharide biosynthesis - Mesorhizobium sp. Pch-S
KEGG pathway mesp00543
Organism: Mesorhizobium sp. Pch-S (Prokaryotes > Bacteria > Alphaproteobacteria > Mesorhizobium)
Projected from a reference pathway through KEGG orthologs, so not all of it need apply to this organism.
Class: Metabolism > Glycan biosynthesis and metabolism

Genes:
cysE (C1M53_30300): serine O-acetyltransferase [K00640; EC 2.3.1.30]
C1M53_14790: glycosyl transferase family 1 [K13657; EC 2.4.1.252]
C1M53_12945: exopolysaccharide biosynthesis protein [K16566]
C1M53_12900: succinoglycan biosynthesis protein exoa [K16557; EC 2.4.-.-]
C1M53_12905: glycosyl transferase family 1 [K16558; EC 2.-.-.-]
C1M53_12895: glycosyl transferase family A [K16556; EC 2.4.-.-]
C1M53_12960: acyltransferase [K16568]
C1M53_12890: glycosyl transferase [K16555; EC 2.4.-.-]
C1M53_12935: glycosyl transferase family A [K16564; EC 2.4.-.-]
C1M53_12925: succinoglycan biosynthesis protein exow [K16562; EC 2.4.-.-]
C1M53_12930: succinoglycan biosynthesis protein exov [K16563]
C1M53_20270: galactosyl transferase [K25911]
C1M53_20265: exopolysaccharide biosynthesis protein [K25913]
